KBase model GCF_000195775.1: Starch and sucrose metabolism
Organism: Rhodopseudomonas palustris CGA009
10 reactions and 7 genes.
The model file names no subsystems; reactions are grouped by the subsystem or pathway that their identifiers have in BiGG, VMH, KEGG or MetaCyc, so a group may be only a fragment of its pathway.

reaction | equation | compartment | EC | gene rule | PMID
maltose glucohydrolase | H2O + Maltose → 2 D-Glucose | cytosol | 3.2.1.20 | TX73_RS24335 | -
Amylomaltase (maltotetraose) | Maltose + Maltotetraose ⇌ D-Glucose + Maltopentaose | cytosol | 2.4.1.25, 2.4.1.8, 3.2.1.20 | TX73_RS18600 | -
Amylomaltase (maltopentaose) | Maltose + Maltopentaose ⇌ D-Glucose + Maltohexaose | cytosol | 2.4.1.25, 2.4.1.8, 3.2.1.20 | TX73_RS18600 | -
Amylomaltase (maltotriose) | Maltose + Amylotriose ⇌ D-Glucose + Maltotetraose | cytosol | 2.4.1.25, 2.4.1.8, 3.2.1.20 | TX73_RS18600 | -
Maltose alpha-D-glucosylmutase | Maltose ⇌ TRHL | cytosol | 5.4.99.16 | TX73_RS18610 | -
ATP:alpha-D-glucose-1-phosphate adenylyltransferase | ATP + Glucose-1-phosphate ⇌ PPi + ADPglucose | cytosol | 2.7.7.27 | TX73_RS01975 | -
cellobiose glucohydrolase | H2O + CELB → 2 beta-D-Glucose | cytosol | 3.2.1.21 | TX73_RS08860 | -
Trehalose-6-phosphate phosphohydrolase | H2O + Trehalose 6-phosphate → Phosphate + TRHL | cytosol | 3.1.3.12 | TX73_RS23840 | -
CTP:alpha-D-glucose-1-phosphate cytidylyltransferase | CTP + Glucose-1-phosphate ⇌ PPi + CDP-glucose | cytosol | 2.7.7.33 | TX73_RS20645 | -
cellobiose glucohydrolase | H2O + CELB → 2 D-Glucose | cytosol | 3.2.1.21, 3.2.1.74 | TX73_RS08860 | -

Genes: TX73_RS24335, TX73_RS18600, TX73_RS18610, TX73_RS01975, TX73_RS08860, TX73_RS23840, TX73_RS20645